One subsystem of Gut microbiome atlas model msp_0031, a genome-scale metabolic model of Bacteroides stercoris (metagenomic species pangenome msp_0031): 17 reactions.
The model file names no subsystems; reactions are grouped by the subsystem or pathway that their identifiers have in BiGG, VMH, KEGG or MetaCyc, so a group may be only a fragment of its pathway.

1. 5,6,7,8-Tetrahydrofolate:NAD+ oxidoreductase, EC 1.5.1.3
   NADH + H+ + Dihydrofolate => NAD + Tetrahydrofolate  (cytosol)

2. Formate:tetrahydrofolate ligase (ADP-forming), EC 3.5.4.9, 6.3.4.3
   ATP + Formate + Tetrahydrofolate => ADP + Phosphate + 10-Formyltetrahydrofolate  (cytosol)

3. 5,10-Methenyltetrahydrofolate 5-hydrolase(decyclizing), EC 3.5.4.9, 6.3.4.3
   H2O + 5-10-Methenyltetrahydrofolate <=> H+ + 10-Formyltetrahydrofolate  (cytosol)

4. 10-Formyltetrahydrofolate:L-methionyl-tRNA N-formyltransferase, EC 2.1.2.9
   10-Formyltetrahydrofolate + L-Methionyl-tRNA => H+ + Tetrahydrofolate + N-Formylmethionyl-tRNA  (cytosol)

5. dihydrofolate reductase, EC 1.5.1.3
   2 NADP + Tetrahydrofolate => 2 NADPH + 2 H+ + Folate  (cytosol)

6. 5,6,7,8-Tetrahydrofolate:NAD+ oxidoreductase, EC 1.5.1.3
   2 NAD + Tetrahydrofolate <=> 2 NADH + 2 H+ + Folate  (cytosol)

7. 5,6,7,8-Tetrahydrofolate:NADP+ oxidoreductase, EC 1.5.1.3
   NADPH + H+ + Dihydrofolate => NADP + Tetrahydrofolate  (cytosol)

8. 5,10-methylenetetrahydrofolate:NADP+ oxidoreductase, EC 1.5.1.5
   NADP + 5-10-Methylenetetrahydrofolate <=> NADPH + 5-10-Methenyltetrahydrofolate  (cytosol)

9. S-Aminomethyldihydrolipoylprotein:(6S)-tetrahydrofolate, EC 2.1.2.10
   H2O + 5-10-Methenyltetrahydrofolate <=> H+ + 5-Formyltetrahydrofolate  (cytosol)

10. 5-Formyltetrahydrofolate cyclo-ligase (ADP-forming), EC 6.3.3.2
   ATP + 5-Formyltetrahydrofolate => ADP + Phosphate + 5-10-Methenyltetrahydrofolate  (cytosol)

11. rxn03005, EC 2.1.2.2
   H2O + 5-10-Methenyltetrahydrofolate + GAR => 2 H+ + Tetrahydrofolate + N-Formyl-GAR  (cytosol)

12. 5-Formyltetrahydrofolate:L-glutamate N-formiminotransferase, EC 2.1.2.5
   L-Glutamate + 5-Formyltetrahydrofolate => H+ + Tetrahydrofolate + N-Formyl-L-glutamate  (cytosol)

13. 5-methyltetrahydrofolate:NADP+ oxidoreductase, EC 1.5.1.20, 1.7.99.5
   NADPH + H+ + 5-10-Methylenetetrahydrofolate => NADP + 5-Methyltetrahydrofolate  (cytosol)

14. Dihydrofolate:NAD+ oxidoreductase, EC 1.5.1.3
   NAD + Dihydrofolate => NADH + H+ + Folate  (cytosol)

15. Dihydrofolate:NADP+ oxidoreductase, EC 1.5.1.3
   NADP + Dihydrofolate => NADPH + H+ + Folate  (cytosol)

16. 5-Formiminotetrahydrofolate ammonia-lyase (cyclizing), EC 4.3.1.4
   2 H+ + 5-Formiminotetrahydrofolate => NH3 + 5-10-Methenyltetrahydrofolate  (cytosol)

17. 5-methyltetrahydrofolate:NAD+ oxidoreductase, EC 1.5.1.20
   NADH + H+ + 5-10-Methylenetetrahydrofolate => NAD + 5-Methyltetrahydrofolate  (cytosol)

Subsystem: One carbon pool by folate